Ubiquinone and other terpenoid-quinone biosynthesis in Neisseria weaveri
Subsystem of 28091.9 (emmamglass/PATHGENN), a genome-scale metabolic model of Neisseria weaveri. It holds 23 reactions and 22 genes.
The model file names no subsystems; reactions are grouped by the subsystem or pathway that their identifiers have in BiGG, VMH, KEGG or MetaCyc, so a group may be only a fragment of its pathway.
Identifiers like nwe:SAMEA3174300_1523 are KEGG genes, often of other species, which seem to stand in for this genome's matching genes.

reaction | equation | compartment | EC | gene rule | PMID
rxn03394 | NADPH + O2 + 2-Octaprenylphenol + H+ => 2-Octaprenyl-6-hydroxyphenol + NADP + H2O | cytosol | 1.14.13.- | nwe:SAMEA3174300_1523 or nwe:SAMEA3174300_0616 | -
S-Adenosyl-L-Methionine:3-(All-Trans-Octaprenyl)Benzene-1,2-Diol 2-O-Methyltransferase | S-Adenosyl-L-methionine + 2-Octaprenyl-6-hydroxyphenol <=> 2-Octaprenyl-6-methoxyphenol + S-Adenosyl-homocysteine + H+ | cytosol | 2.1.1.222 | dol:Dole_3189 or nwe:SAMEA3174300_1872 | -
R05614 | 2-Octaprenyl-3-methyl-5-hydroxy-6-methoxy-1,4-benzoquinone + S-Adenosyl-L-methionine <=> Ubiquinone-8 + S-Adenosyl-homocysteine + 3 H+ | cytosol | 2.1.1.64 | dol:Dole_3189 or nwe:SAMEA3174300_1872 | -
S-Adenosyl-L-Methionine:3-Polyprenylcatechol 1-O-Methyltransferase; | S-Adenosyl-L-methionine + 3-Polyprenylcatechol <=> 2-Polyprenyl-6-methoxyphenol + S-Adenosyl-homocysteine + H+ | cytosol | 2.1.1.-, 2.1.1.222 | dol:Dole_3189 or nwe:SAMEA3174300_1872 | -
R08781 | 2-Polyprenyl-3-methyl-5-hydroxy-6-methoxy-1,4-benzoquinone + S-Adenosyl-L-methionine <=> Q + S-Adenosyl-homocysteine | cytosol | 2.1.1.114, 2.1.1.64 | dol:Dole_3189 or nwe:SAMEA3174300_1872 | -
R08774 | S-Adenosyl-L-methionine + 2-Polyprenyl-6-methoxy-1,4-benzoquinone <=> 2-Polyprenyl-3-methyl-6-methoxy-1,4-benzoquinone + S-Adenosyl-homocysteine + H+ | cytosol | 2.1.1.201 | nwe:SAMEA3174300_0388 | -
S-Adenosyl-L-Methione:Demethylmenaquinone Methyltransferase | S-Adenosyl-L-methionine + 2dmmq7 <=> S-Adenosyl-homocysteine + H+ + mql7 | cytosol | 2.1.1.163 | nwe:SAMEA3174300_0388 | -
S-adenosyl-L-methione:demethylmenaquinol methyltransferase | Demethylmenaquinol + S-Adenosyl-L-methionine <=> S-Adenosyl-homocysteine + H+ + Menaquinol | cytosol | 2.1.1.163 | nwe:SAMEA3174300_0388 | -
Nadh:Menaquinone Oxidoreductase | mql7 + NADH + H+ <=> Menaquinol + NAD | cytosol | 1.6.5.2 | esj:SJ05684_b55300 or nwe:SAMEA3174300_1526 or dat:HRM2_16600 | -
R08773 | O2 + 2-Polyprenyl-6-methoxyphenol <=> 2-Polyprenyl-6-methoxy-1,4-benzoquinone + H2O | cytosol | 1.14.13.- | nwe:SAMEA3174300_0618 | -
2-polyprenylphenol,NADPH:oxygen oxidoreductase (6-hydroxylating) | 2-Polyprenylphenol + NADPH + O2 + H+ <=> 3-Polyprenylcatechol + H2O + NADP | cytosol | - | nwe:SAMEA3174300_1523 or nwe:SAMEA3174300_0616 | -
Tyrosine Transaminase | L-Tyrosine + 2-Oxoglutarate <=> L-Glutamate + p-hydroxyphenylpyruvate | cytosol | 2.6.1.1, 2.6.1.5, 2.6.1.57 | nwe:SAMEA3174300_0035 or nwe:SAMEA3174300_0437 or pmut:DPM13_18890 or nwe:SAMEA3174300_0143 | -
4-Hydroxyphenylpyruvate-Dioxygenase-Rxn.E | O2 + p-hydroxyphenylpyruvate => Homogentisate + CO2 | cytosol | 1.13.11.27 | nwe:SAMEA3174300_0909 | -
R07501 | 2-Methyl-6-phytylquinol + S-Adenosyl-L-methionine => 2,3-Dimethyl-5-phytylquinol + S-Adenosyl-homocysteine + H+ | cytosol | 2.1.1.-, 2.1.1.295 | ths:TES1_1284 | -
1,4-dihydroxy-2-naphthoyl-CoA hydrolase | 1,4-Dihydroxy-2-naphthoyl-CoA + H2O => CoA + H+ + 1-4-Dihydroxy-2-naphthoate | cytosol | 3.1.2.28 | syc:syc2347_c | -
rxn04673 | 1-4-Dihydroxy-2-naphthoate + Phytyl diphosphate => Demethylphylloquinone + CO2 + PPi + 2 H+ | cytosol | 2.5.1.- | nwe:SAMEA3174300_2030 | -
rxn04674 | S-Adenosyl-L-methionine + Demethylphylloquinone => Vitamin K1 + S-Adenosyl-homocysteine + H+ | cytosol | 2.1.1.163 | nwe:SAMEA3174300_0388 | -
chorismate pyruvate-lyase (4-hydroxybenzoate-forming) | Chorismate => 4-Hydroxybenzoate + Pyruvate | cytosol | 4.1.3.40 | nwe:SAMEA3174300_0149 | -
All-Trans-Octaprenyl-Diphosphate:4-Hydroxybenzoate 3-Octaprenyltransferase | 4-Hydroxybenzoate + Farnesylfarnesylgeraniol => 3-Octaprenyl-4-hydroxybenzoate + PPi + H+ | cytosol | 2.5.1.-, 2.5.1.39 | nwe:SAMEA3174300_0150 | -
Polyisopentenylpyrolinate:4-hydroxybenzoate nonaprenyltransferase | Polyprenyl diphosphate + 4-Hydroxybenzoate <=> 4-Hydroxy-3-polyprenylbenzoate + PPi + H+ | cytosol | 2.5.1.-, 2.5.1.39 | nwe:SAMEA3174300_0150 | -
4-hydroxy-3-polyprenylbenzoate carboxy-lyase | CO2 + 2-Polyprenylphenol <=> H+ + 4-Hydroxy-3-polyprenylbenzoate | cytosol | 4.1.1.- | nwe:SAMEA3174300_0108 or nwe:SAMEA3174300_0654 | -
Menf | Chorismate <=> Isochorismate | cytosol | 5.4.4.2, 5.4.99.6 | obt:OPIT5_19020 | -
rxn03397_c | 2-Octaprenyl-6-methoxy-1,4-benzoquinone + S-Adenosyl-L-methionine => 2-Octaprenyl-3-methyl-6-methoxy-1,4-benzoquinone + S-Adenosyl-homocysteine + H+ | cytosol | 2.1.1.201 | nwe:SAMEA3174300_0388 | -